One subsystem of KBase model GCF_000265365.1, a genome-scale metabolic model of Alistipes finegoldii DSM 17242: 9 reactions and 7 genes.
The model file names no subsystems; reactions are grouped by the subsystem or pathway that their identifiers have in BiGG, VMH, KEGG or MetaCyc, so a group may be only a fragment of its pathway.

1. D-ribulose 5-phosphate formate-lyase (L-3,4-dihydroxybutan-2-one 4-phosphate-forming), EC 4.1.99.12
   D-Ribulose5-phosphate → Formate + H+ + 3-4-dihydroxy-2-butanone4-phosphate  (cytosol)
   Genes: ALFI_RS15935

2. 5-amino-6-(D-ribitylamino)uracil butanedionetransferase, EC 2.5.1.78
   4--1-D-Ribitylamino-5-aminouracil + 3-4-dihydroxy-2-butanone4-phosphate ⇌ 2 H2O + Phosphate + H+ + 6-7-Dimethyl-8--1-D-ribityllumazine  (cytosol)
   Genes: ALFI_RS05680

3. 6,7-Dimethyl-8-(1-D-ribityl)lumazine:6,7-dimethyl-8-(1-D-ribityl)lumazine 2,3-butanediyltransferase, EC 2.5.1.9
   H+ + 2 6-7-Dimethyl-8--1-D-ribityllumazine → Riboflavin + 4--1-D-Ribitylamino-5-aminouracil  (cytosol)
   Genes: ALFI_RS12325

4. ATP:riboflavin 5'-phosphotransferase, EC 2.7.1.26
   ATP + Riboflavin ⇌ ADP + FMN + H+  (cytosol)
   Genes: ALFI_RS15170 and ALFI_RS12070 and ALFI_RS12075

5. ATP:FMN adenylyltransferase, EC 2.7.7.2
   ATP + FMN → PPi + FAD  (cytosol)
   Genes: ALFI_RS15170 and ALFI_RS12070 and ALFI_RS12075

6. GTP 7,8-8,9-dihydrolase (diphosphate-forming), EC 3.5.4.25
   3 H2O + GTP → PPi + Formate + 3 H+ + 2,5-Diamino-6-(5'-phosphoribosylamino)-4-pyrimidineone  (cytosol)
   Genes: ALFI_RS15935

7. 2,5-Diamino-6-hydroxy-4-(5-phosphoribosylamino)-pyrimidine 2-aminohydrolase, EC 3.5.4.26
   H2O + H+ + 2,5-Diamino-6-(5'-phosphoribosylamino)-4-pyrimidineone → NH3 + 5-Amino-6--5-phosphoribosylaminouracil  (cytosol)
   Genes: ALFI_RS15445

8. 5-amino-6-(5-phosphoribitylamino)uracil:NADP+ 1'-oxidoreductase, EC 1.1.1.193
   NADPH + H+ + 5-Amino-6--5-phosphoribosylaminouracil → NADP + 5-Amino-6--5-phosphoribitylaminouracil  (cytosol)

9. pyrimidine phosphatase, EC 3.1.3.-, 3.1.3.104
   H2O + 5-Amino-6--5-phosphoribitylaminouracil → Phosphate + 4--1-D-Ribitylamino-5-aminouracil  (cytosol)

Subsystem: Riboflavin metabolism